A KEGG organism pathway
Organism: Agrobacterium tumefaciens Ach5 (Prokaryotes > Bacteria > Alphaproteobacteria > Agrobacterium)
The steps and any description are KEGG's general ones. This genome's genes are matched to them by orthology.

[Genes]
* fliE (Ach5_04780): flagellar hook-basal body complex protein [K02408]
* fliF (Ach5_04490): flagellar M-ring protein [K02409]
* fliG (Ach5_04880): flagellar motor switch protein FliG [K02410]
* fliI (Ach5_04820): flagellum-specific ATP synthase [K02412; EC 7.4.2.8]
* fliL (Ach5_04720): flagellar protein [K02415]
* fliM (Ach5_04860): flagellar motor switch protein FliM [K02416]
* fliN (Ach5_04870): flagellar motor switch protein FliN [K02417]
* fliP (Ach5_04710): flagellar biosynthetic protein FliP [K02419]
* fliQ (Ach5_05040): flagellar biosynthetic protein FliQ [K02420]
* fliR (Ach5_05060): flagellar biosynthetic protein FliR [K02421]
* flhA (Ach5_05050): flagellar biosynthetic protein FlhA [K02400]
* flhB (Ach5_04890): flagellar biosynthetic protein FlhB [K02401]
* flgA (Ach5_04760): flagellar protein FLGA precursor [K02386]
* flgB (Ach5_04800): flagellar basal-body rod protein FlgB [K02387]
* flgC (Ach5_04790): flagellar basal-body rod protein [K02388]
* flgD (Ach5_05030): flagellar basal-body rod modification protein FlgD [K02389]
* flgE (Ach5_04980): flagellar hook protein FlgE [K02390]
* flgF (Ach5_04830): flagellar basal-body rod protein FlgF [K02391]
* flgG (Ach5_04770): flagellar basal-body rod protein [K02392]
* flgH (Ach5_04730): flagellar L-ring protein precursor [K02393]
* flgI (Ach5_04750): flagellar P-ring protein precursor [K02394]
* Ach5_05080: rod-binding protein [K02395]
* flgK (Ach5_04990): flagellar hook-associated protein 1 FlgK [K02396]
* flgL (Ach5_05000): flagellar hook-associated protein 3 FlgL [K02397]
* Ach5_44800: hypothetical protein [K02406]
* Ach5_04680: flagellar hook associated protein [K02406]
* Ach5_04690: flagellar hook associated protein [K02406]
* fliC (Ach5_04700): flagellin [K02406]
* flaD (Ach5_04910): flagellin protein FlaD [K02406]
* motA (Ach5_04850): flagellar motor protein MotA [K02556]
* motB (Ach5_35380): flagellar motor protein MotB [K02557]
* motB (Ach5_04930): flagellar motor protein MotB [K02557]
* motC (Ach5_04940): chemotaxis protein MotC [K10564]
* motD (Ach5_04950): chemotaxis protein MotD [K10565]
* rpoD (Ach5_20490): RNA polymerase sigma factor RpoD [K03086]
* rpoN (Ach5_03080): RNA polymerase sigma-54 factor [K03092]

Name of this pathway: Flagellar assembly - Agrobacterium tumefaciens Ach5
KEGG pathway atf02040
Class: Cellular Processes > Cell motility
